One subsystem of gapfilled_cpd00034_c0 (C-CoMP-STC/GEM-mit1002), a genome-scale metabolic model of an organism or community that the file does not name: 9 reactions and 9 genes.
The model file names no subsystems; reactions are grouped by the subsystem or pathway that their identifiers have in BiGG, VMH, KEGG or MetaCyc, so a group may be only a fragment of its pathway.

1. 5-methyltetrahydrofolate:NADP+ oxidoreductase, EC 1.5.1.20
   NADP + 5-Methyltetrahydrofolate ⇌ NADPH + H+ + 5-10-Methylenetetrahydrofolate  (cytosol)
   Genes: 3550

2. 5,10-methylenetetrahydrofolate:NADP+ oxidoreductase, EC 1.5.1.5
   NADP + 5-10-Methylenetetrahydrofolate ⇌ NADPH + 5-10-Methenyltetrahydrofolate  (cytosol)
   Genes: 2671

3. 5,10-Methenyltetrahydrofolate 5-hydrolase(decyclizing), EC 3.5.4.9
   H2O + 5-10-Methenyltetrahydrofolate ⇌ H+ + 10-Formyltetrahydrofolate  (cytosol)
   Genes: 2671

4. rxn03005, EC 2.1.2.2
   2 H+ + Tetrahydrofolate + N-Formyl-GAR ⇌ H2O + 5-10-Methenyltetrahydrofolate + GAR  (cytosol)
   Genes: 2135

5. S-Aminomethyldihydrolipoylprotein:(6S)-tetrahydrofolate aminomethyltransferase (ammonia-forming), EC 2.1.2.10
   H2O + 5-10-Methenyltetrahydrofolate ⇌ H+ + 5-Formyltetrahydrofolate  (cytosol)
   Genes: 536 or 2612

6. 5-Formyltetrahydrofolate cyclo-ligase (ADP-forming), EC 6.3.3.2
   ATP + 5-Formyltetrahydrofolate → ADP + Phosphate + 5-10-Methenyltetrahydrofolate  (cytosol)
   Genes: 2888

7. 5-methyltetrahydrofolate:NAD+ oxidoreductase, EC 1.5.1.20
   NAD + 5-Methyltetrahydrofolate ⇌ NADH + H+ + 5-10-Methylenetetrahydrofolate  (cytosol)

8. 5,6,7,8-Tetrahydrofolate:NADP+ oxidoreductase, EC 1.5.1.3
   NADP + Tetrahydrofolate ⇌ NADPH + H+ + Dihydrofolate  (cytosol)
   Genes: 3637 or 1536 or 604

9. Dihydrofolate:NADP+ oxidoreductase, EC 1.5.1.3
   NADP + Dihydrofolate ⇌ NADPH + H+ + Folate  (cytosol)
   Genes: 3637 or 1536 or 604

Genes: 3550, 2671, 2888, 2135, 536, 2612, 3637, 1536, 604

Subsystem: One carbon pool by folate